AGORA2 Salmonella enterica subsp enterica serovar Agona str SH10GFN094: Steroid metabolism
Organism: Salmonella enterica subsp enterica serovar Agona str SH10GFN094
4 reactions and 6 genes.

1. 3alpha,7alpha,24-trihydroxy-5beta-cholestanoyl-CoA oxidoreductase (NAD) (CE5166OR)
   25(S)-trihydroxycoprostanoyl-CoA + Nicotinamide adenine dinucleotide ⇌ 3a,7a-Dihydroxy-5b-24-oxocholestanoyl-CoA + proton + Nicotinamide adenine dinucleotide - reduced  (cytosol)
   Genes: F515_RS39245 or F515_RS28635

2. cholesterol ester acylhydrolase (CHEAH)
   Water + cholesterol ester ⇌ R total 2 position + cholesterol + proton  (cytosol)
   Genes: WP_000210991.1

3. 11-Deoxycorticosterone ketol-isomerase (DOCTNKI)
   11-deoxycorticosterone ⇌ 20-Hydroxy-3-oxopregn-4-en-21-al  (cytosol)
   Genes: WP_000724126.1 or F515_RS34585

4. Steryl-Sulfatase (STS1), EC 3.1.6.2
   3beta-hydroxyandrost-5-en-17-one 3-sulfate(1-) + Water → 3beta-hydroxyandrost-5-en-17-one + proton + sulfate  (cytosol)
   Genes: F515_RS36695